23974 (SBRG/Pseudomonas_putida_GEMs): Carbohydrates and related molecules
Organism: an organism or community that the file does not name
3 reactions and 2 genes.
The model file names no subsystems; reactions are grouped by the subsystem or pathway that their identifiers have in BiGG, VMH, KEGG or MetaCyc, so a group may be only a fragment of its pathway.

1. Maltodextrin glucosidase  dextrin (MLTG6)
   Dextrin + 2 H2O → 2 D-Glucose  (cytosol)
   Genes: mdxL [BSU34560]

2. D sorbitol dehydrogenase (SORD_D), EC 1.1.99.21
   FAD + D-Sorbitol ⇌ FADH2 + L Sorbose  (cytosol)

3. Tartrate decarboxylase (TARTDC), EC 4.1.1.73
   H+ + L-tartrate → CO2 + (R)-Glycerate  (cytosol)
   Genes: ycsA [BSU04000]

Genes: mdxL, ycsA